Cardiolipin Biosynthesis CL(8:0/10:0/10:0/i-17:0) (SMP0304142)

Organism: Mus musculus
Category: Metabolite Pathway / Metabolic

Description:
Cardiolipin (CL) is an important component of the inner mitochondrial membrane where it constitutes about 20% of the total lipid composition. It is essential for the optimal function of numerous enzymes that are involved in mitochondrial energy metabolism (Wikipedia). Cardiolipin biosynthesis occurs mainly in the mitochondria, but there also exists an alternative synthesis route for CDP-diacylglycerol that takes place in the endoplasmic reticulum. This second route may supplement this pathway. All membrane-localized enzymes are coloured dark green in the image. First, dihydroxyacetone phosphate (or glycerone phosphate) from glycolysis is used by the cytosolic enzyme glycerol-3-phosphate dehydrogenase [NAD(+)] to synthesize sn-glycerol 3-phosphate. Second, the mitochondrial outer membrane enzyme glycerol-3-phosphate acyltransferase esterifies an acyl-group to the sn-1 position of sn-glycerol 3-phosphate to form 1-acyl-sn-glycerol 3-phosphate (lysophosphatidic acid or LPA). Third, the enzyme 1-acyl-sn-glycerol-3-phosphate acyltransferase converts LPA into phosphatidic acid (PA or 1,2-diacyl-sn-glycerol 3-phosphate) by esterifying an acyl-group to the sn-2 position of the glycerol backbone. PA is then transferred to the inner mitochondrial membrane to continue cardiolipin synthesis. Fourth, magnesium-dependent phosphatidate cytidylyltransferase catalyzes the conversion of PA into CDP-diacylglycerol. Fifth, CDP-diacylglycerol--glycerol-3-phosphate 3-phosphatidyltransferase synthesizes phosphatidylglycerophosphate (PGP). Sixth, phosphatidylglycerophosphatase and protein-tyrosine phosphatase dephosphorylates PGP to form phosphatidylglycerol (PG). Last, cardiolipin synthase catalyzes the synthesis of cardiolipin by transferring a phosphatidyl group from a second CDP-diacylglycerol to PG. It requires a divalent metal cation cofactor.

Proteins:
Glycerol-3-phosphate dehydrogenase [NAD(+)], cytoplasmic (Gpd1, P13707); Glycerol-3-phosphate dehydrogenase [NAD(+)], cytoplasmic (Gpd1, Q5DTS5); 1-Acyl-sn-glycerol-3-phosphate acyltransferase epsilon (Agpat5, Q9D1E8); 1-acyl-sn-glycerol-3-phosphate acyltransferase epsilon (Agpat5, Q8CGN6); Phosphatidate cytidylyltransferase 2 (Cds2, Q99L43); Phosphatidate cytidylyltransferase 2 (Cds2, Q6NSU1); CDP-diacylglycerol--glycerol-3-phosphate 3-phosphatidyltransferase, mitochondrial (Pgs1, Q8BHF7); CDP-diacylglycerol--glycerol-3-phosphate 3-phosphatidyltransferase, mitochondrial (Pgs1, Q8R4R7); Phosphatidylglycerophosphatase and protein-tyrosine phosphatase 1 (Ptpmt1, Q66GT5); Phosphatidylglycerophosphatase and protein-tyrosine phosphatase 1 (Ptpmt1, Q9D622); Glycerol-3-phosphate acyltransferase; Cardiolipin synthase

Genes in the diagram:
Gpam, Crls1

Metabolites:
Coenzyme A; Cytidine monophosphate; Cytidine triphosphate; Decanoyl-CoA; Dihydroxyacetone phosphate; Glycerol 3-phosphate; Hydrogen Ion; LysoPA(8:0/0:0); NAD; NADH; Octanoyl-CoA; PA(8:0/10:0); PG(16:0/16:0); Phosphate; Pyrophosphate; Water

Reactions among these elements:
1. Dihydroxyacetone phosphate + NADH => Glycerol 3-phosphate + NAD; catalysed by Glycerol-3-phosphate dehydrogenase [NAD(+)], cytoplasmic (Gpd1)
2. Octanoyl-CoA + Glycerol 3-phosphate => Coenzyme A + LysoPA(8:0/0:0); catalysed by Glycerol-3-phosphate acyltransferase (Gpam)

References:
PMID 3027100, PMID 3755721, PMID 3015943, PMID 1721057, PMID 16682971, PMID 16141072